Glyoxylate and dicarboxylate metabolism in Yarrowia lipolytica CLIB122
Subsystem of blankName (JBiaggi/GECKO), a genome-scale metabolic model of Yarrowia lipolytica CLIB122. It holds 31 reactions and 17 genes.

1. catalase
   2 hydrogen peroxide + 1.97438e-05 prot_Q6C3J7 → oxygen + 2 H2O  (cytoplasm)
   Genes: YALI0E34265g

2. catalase
   2 hydrogen peroxide + 1.95729e-05 prot_Q6C3H7 → oxygen + 2 H2O  (cytoplasm)
   Genes: YALI0E34749g

3. catalase
   2 hydrogen peroxide + 1.82422e-05 prot_Q6BZT7 → oxygen + 2 H2O  (cytoplasm)
   Genes: YALI0F30987g

4. catalase
   2 hydrogen peroxide [peroxisome] + 1.97438e-05 prot_Q6C3J7 [cytoplasm] → oxygen [peroxisome] + 2 H2O [peroxisome]
   Genes: YALI0E34265g

5. catalase
   2 hydrogen peroxide [peroxisome] + 1.95729e-05 prot_Q6C3H7 [cytoplasm] → oxygen [peroxisome] + 2 H2O [peroxisome]
   Genes: YALI0E34749g

6. catalase
   2 hydrogen peroxide [peroxisome] + 1.82422e-05 prot_Q6BZT7 [cytoplasm] → oxygen [peroxisome] + 2 H2O [peroxisome]
   Genes: YALI0F30987g

7. glycine cleavage system
   THF [mitochondrion] + L-glycine [mitochondrion] + NAD [mitochondrion] + 3.34138 prot_Q6C340 [cytoplasm] + 1.44593 prot_Q6C7J7 [cytoplasm] + 4.03215 prot_Q6C8C6 [cytoplasm] + 8.24963 prot_Q6CHE0 [cytoplasm] → 5,10-methylenetetrahydrofolate [mitochondrion] + H+_p+1 [mitochondrion] + NADH [mitochondrion] + CO2 [mitochondrion] + ammonium [mitochondrion]
   Genes: YALI0E00242g and YALI0F02849g and YALI0D20768g and YALI0A09856g

8. malate dehydrogenase (reversible)
   H+_p+1 [mitochondrion] + NADH [mitochondrion] + oxaloacetate [mitochondrion] + 8.19513e-05 prot_Q6C8V3 [cytoplasm] → NAD [mitochondrion] + (S)-malate [mitochondrion]
   Genes: YALI0D16753g

9. malate dehydrogenase
   NAD [mitochondrion] + (S)-malate [mitochondrion] + 0.119775 prot_Q6C8V3 [cytoplasm] → H+_p+1 [mitochondrion] + NADH [mitochondrion] + oxaloacetate [mitochondrion]
   Genes: YALI0D16753g

10. malate dehydrogenase (reversible)
   H+_p+1 [mitochondrion] + NADH [mitochondrion] + oxaloacetate [mitochondrion] + 7.91575e-05 prot_Q6C5X9 [cytoplasm] → NAD [mitochondrion] + (S)-malate [mitochondrion]
   Genes: YALI0E14190g

11. malate dehydrogenase
   NAD [mitochondrion] + (S)-malate [mitochondrion] + 3.10322 prot_Q6C5X9 [cytoplasm] → H+_p+1 [mitochondrion] + NADH [mitochondrion] + oxaloacetate [mitochondrion]
   Genes: YALI0E14190g

12. citrate synthase
   H2O [mitochondrion] + acetyl-CoA [mitochondrion] + oxaloacetate [mitochondrion] + 0.0847937 prot_Q6C7I2 [cytoplasm] → H+_p+1 [mitochondrion] + citrate [mitochondrion] + CoA [mitochondrion]
   Genes: YALI0E00638g

13. citrate synthase
   H2O [mitochondrion] + acetyl-CoA [mitochondrion] + oxaloacetate [mitochondrion] + 0.480388 prot_Q6C793 [cytoplasm] → H+_p+1 [mitochondrion] + citrate [mitochondrion] + CoA [mitochondrion]
   Genes: YALI0E02684g

14. isocitrate lyase
   isocitrate + 1.43223 prot_P41555 → glyoxylate + succinate  (cytoplasm)
   Genes: YALI0C16885g

15. malate synthase
   glyoxylate + H2O + acetyl-CoA + 0.103489 prot_Q6C8J4 → H+_p+1 + (S)-malate + CoA  (cytoplasm)
   Genes: YALI0D19140g

16. malate dehydrogenase, cytoplasmic (reversible)
   H+_p+1 + NADH + oxaloacetate + 7.91575e-05 prot_Q6C5X9 → NAD + (S)-malate  (cytoplasm)
   Genes: YALI0E14190g

17. malate dehydrogenase, cytoplasmic
   NAD + (S)-malate + 0.00843607 prot_Q6C5X9 → H+_p+1 + NADH + oxaloacetate  (cytoplasm)
   Genes: YALI0E14190g

18. malate synthase
   glyoxylate + H2O + acetyl-CoA + 0.106082 prot_Q6C5R9 → H+_p+1 + (S)-malate + CoA  (cytoplasm)
   Genes: YALI0E15708g

19. isocitrate lyase
   isocitrate + 2.54137 prot_Q6BZP5 → glyoxylate + succinate  (cytoplasm)
   Genes: YALI0F31999g

20. malate synthase
   acetyl-CoA [peroxisome] + H2O [peroxisome] + glyoxylate [peroxisome] + 0.103489 prot_Q6C8J4 [cytoplasm] → H+_p+1 [peroxisome] + CoA [peroxisome] + (S)-malate [peroxisome]
   Genes: YALI0D19140g

21. malate dehydrogenase, peroxisomal (reversible)
   H+_p+1 [peroxisome] + NADH [peroxisome] + oxaloacetate [peroxisome] + 8.19513e-05 prot_Q6C8V3 [cytoplasm] → NAD [peroxisome] + (S)-malate [peroxisome]
   Genes: YALI0D16753g

22. malate dehydrogenase, peroxisomal
   NAD [peroxisome] + (S)-malate [peroxisome] + 0.00873381 prot_Q6C8V3 [cytoplasm] → H+_p+1 [peroxisome] + NADH [peroxisome] + oxaloacetate [peroxisome]
   Genes: YALI0D16753g

23. malate dehydrogenase, peroxisomal (reversible)
   H+_p+1 [peroxisome] + NADH [peroxisome] + oxaloacetate [peroxisome] + 7.91575e-05 prot_Q6C5X9 [cytoplasm] → NAD [peroxisome] + (S)-malate [peroxisome]
   Genes: YALI0E14190g

24. malate dehydrogenase, peroxisomal
   NAD [peroxisome] + (S)-malate [peroxisome] + 0.00843607 prot_Q6C5X9 [cytoplasm] → H+_p+1 [peroxisome] + NADH [peroxisome] + oxaloacetate [peroxisome]
   Genes: YALI0E14190g

25. citrate synthase, peroxisomal
   acetyl-CoA [peroxisome] + oxaloacetate [peroxisome] + H2O [peroxisome] + 0.0847937 prot_Q6C7I2 [cytoplasm] → H+_p+1 [peroxisome] + CoA [peroxisome] + citrate [peroxisome]
   Genes: YALI0E00638g

26. citrate synthase, peroxisomal
   acetyl-CoA [peroxisome] + oxaloacetate [peroxisome] + H2O [peroxisome] + 0.480388 prot_Q6C793 [cytoplasm] → H+_p+1 [peroxisome] + CoA [peroxisome] + citrate [peroxisome]
   Genes: YALI0E02684g

27. malate synthase
   acetyl-CoA [peroxisome] + H2O [peroxisome] + glyoxylate [peroxisome] + 0.106082 prot_Q6C5R9 [cytoplasm] → H+_p+1 [peroxisome] + CoA [peroxisome] + (S)-malate [peroxisome]
   Genes: YALI0E15708g

28. cis-aconitate(3-) to isocitrate
   H2O [mitochondrion] + cis-aconitate [mitochondrion] + 0.0763747 prot_Q6C9P6 [cytoplasm] → isocitrate [mitochondrion]
   Genes: YALI0D09361g

29. cis-aconitate(3-) to isocitrate (reversible)
   isocitrate [mitochondrion] + 2.90656 prot_Q6C9P6 [cytoplasm] → H2O [mitochondrion] + cis-aconitate [mitochondrion]
   Genes: YALI0D09361g

30. cis-aconitate(3-) to isocitrate
   H2O [mitochondrion] + cis-aconitate [mitochondrion] + 0.0488509 prot_Q6C5V2 [cytoplasm] → isocitrate [mitochondrion]
   Genes: YALI0E14949g

31. cis-aconitate(3-) to isocitrate (reversible)
   isocitrate [mitochondrion] + 2.05502 prot_Q6C5V2 [cytoplasm] → H2O [mitochondrion] + cis-aconitate [mitochondrion]
   Genes: YALI0E14949g

Genes: YALI0E34265g, YALI0E34749g, YALI0F30987g, YALI0D09361g, YALI0E14949g, YALI0E00638g, YALI0E02684g, YALI0E00242g, YALI0F02849g, YALI0D20768g, YALI0A09856g, YALI0C16885g, YALI0F31999g, YALI0D16753g, YALI0E14190g, YALI0D19140g, YALI0E15708g